One subsystem of Shen2019 (dwgoblue/SCOOTI), a genome-scale metabolic model of Homo sapiens: 12 reactions and 5 genes.

1. arabinose reductase, EC 1.1.1.2, 1.1.1.21
   L-Arabinose + H+ + NADPH → L-Arabinitol + NADP+  (cytosol)
   Genes: AKR1A1 or AKR7A2 or AKR1A1 or AKR1B1

2. L-arabinitol 4-dehydrogenase, EC 1.1.1.12
   L-Arabinitol + NAD+ ⇌ H+ + NADH + L-Xylulose  (cytosol)

3. dehydro-L-gulonate decarboxylase, EC 4.1.1.34
   3-Dehydro-L-gulonate + H+ ⇌ CO2 + L-Xylulose  (cytosol)

4. xylulose reductase, EC 1.1.1.10
   H+ + NADPH + L-Xylulose ⇌ NADP+ + Xylitol  (cytosol)
   Genes: DCXR

5. xylitol dehydrogenase (D-xyulose-forming)
   NAD+ + Xylitol ⇌ H+ + NADH + D-Xylulose  (cytosol)

6. xylulokinase, EC 2.7.1.17
   ATP + D-Xylulose → ADP + H+ + D-Xylulose 5-phosphate  (cytosol)
   Genes: XYLB

7. L-gulonate 3-dehydrogenase, EC 1.1.1.45
   L-Gulonate + NAD+ ⇌ 3-Dehydro-L-gulonate + H+ + NADH  (cytosol)

8. gulonate dehydrogenase, endoplasmic reticulum, EC 1.1.1.19, 1.1.1.2
   D-Glucuronate + H+ + NADPH ⇌ L-Gulonate + NADP+  (endoplasmic reticulum)

9. D-ribulokinase
   ATP + D-Ribulose → ADP + H+ + D-Ribulose 5-phosphate  (cytosol)

10. UDPglucuronate uridine-monophosphohydrolase
   H2O + UDP-D-glucuronate → D-Glucuronate 1-phosphate + 2 H+ + UMP  (cytosol)

11. Glucuronate 1-phosphate phosphatase
   D-Glucuronate 1-phosphate + H2O → D-Glucuronate + Phosphate  (cytosol)

12. UDPglucuronate uridine-diphosphohydrolase, EC 2.4.1.17, 3.2.1
   H2O + UDP-D-glucuronate → D-Glucuronate + H+ + UDP  (cytosol)

Genes: AKR1A1, AKR7A2, AKR1B1, XYLB, DCXR

Subsystem: Pentose and Glucuronate Interconversions